Exchange and demand reactions in Yarrowia lipolytica
Subsystem of v4.1.2 (Halion1/dFBA-Y.lipo), a genome-scale metabolic model of Yarrowia lipolytica. It holds 160 reactions.

Boundary reactions, extracellular, leaves the system: (1-3)-beta-D-glucan; (R)-carnitine; (R)-lactate; (R)-mevalonate; (R)-pantothenate; (S)-3-methyl-2-oxopentanoate; (S)-lactate; (S)-malate; 1-(sn-glycero-3-phospho)-1D-myo-inositol; 1-acylglycerophosphocholine; 2'-deoxyuridine; 2-isopropylmalate; 2-methylbutanal; 2-methylbutanol; 2-oxoglutarate; 2-phenylethanol; 3-methylbutanal; 4-aminobenzoate; 5-aminolevulinate; 5-formyltetrahydrofolic acid; 7,8-diaminononanoate; 8-amino-7-oxononanoate; 9H-xanthine; acetaldehyde; acetate; adenine; adenosine 3',5'-bismonophosphate; adenosine; allantoate; allantoin; trehalose; alpha-D-glucosamine 6-phosphate; bicarbonate; biotin; carbon dioxide; choline; citrate; cytidine; cytosine; D-arabinose; D-fructose; D-galactose; D-glucitol; D-mannose; D-ribose; D-xylose; decanoate; deoxycytidine; dTTP; episterol; ergosterol; ethanol; ethanolamine; ethyl acetate; fecosterol; FMN; folate; formate; gamma-aminobutyrate; glutathione disulfide; glutathione; glycerol; L-glycine; glycolaldehyde; glyoxylate; guanine; guanosine; hexadecanal; hypoxanthine; indol-3-ylacetaldehyde; inosine; isoamyl acetate; isoamylol; isobutanol; isobutyl acetate; isobutyraldehyde; L-alanine; L-arabinitol; L-arabinose; L-arginine; L-asparagine; L-aspartate; L-cysteine; L-glucitol; L-glutamate; L-glutamine; L-histidine; L-homoserine; L-isoleucine; L-leucine; L-lysine; L-methionine; L-phenylalanine; L-proline; L-serine; L-sorbose; L-threonine; L-tryptophan; L-tyrosine; L-valine; lanosterol; laurate; maltose; myo-inositol; nicotinate; NMN; octanoate; ornithine; oxaloacetate; palmitate; palmitoleate; phenylacetaldehyde; putrescine; pyridoxine; pyruvate; riboflavin; S-adenosyl-L-methionine; S-methyl-L-methionine; sn-glycero-3-phosphocholine; spermidine; spermine; stearate; succinate; sucrose; sulphite; taurine; TDP; thiamine; TMP; thymidine; tryptophol; uracil; urea; uridine; xanthosine; xylitol; zymosterol; 14-demethyllanosterol; ergosta-5,7,22,24(28)-tetraen-3beta-ol; butyrate; hexanoate; oleate; myristate; raffinose; melibiose; isocitrate; erythritol; D-mannitol.

Boundary reactions, extracellular, both ways: ammonium; H+; iron; oxygen; phosphate; potassium; sodium; sulphate; H2O; Propionate.

Boundary reactions, extracellular, enters the system: D-glucose.

Boundary reactions, cytoplasm, leaves the system: biomass.